One subsystem of blankName (saracardoso/Metabolic_Models), a genome-scale metabolic model of Homo sapiens: 242 reactions (part 2 of 2).

124. Metabolism (Formation/Degradation) of LysCysHis
   2 H2O + Lysyl-Cysteinyl-Histidine → cysteine + histidine + lysine  (cytosol) Closed in the default model.

125. Metabolism (Formation/Degradation) of LysGlnPhe
   2 H2O + Lysyl-Glutaminyl-Phenylalanine → glutamine + lysine + phenylalanine  (cytosol) Closed in the default model.

126. Metabolism (Formation/Degradation) of LysGluGlu
   2 H2O + Lysyl-Glutamyl-Glutamate → 2 glutamate + lysine  (cytosol) Closed in the default model.

127. Metabolism (Formation/Degradation) of LysLysLys
   2 H2O + Lysyl-Lysyl-Lysine → 3 lysine  (cytosol) Closed in the default model.

128. Metabolism (Formation/Degradation) of LysPheIle
   2 H2O + Lysyl-Phenylalanyl-Isoleucine → isoleucine + lysine + phenylalanine  (cytosol) Closed in the default model.

129. Metabolism (Formation/Degradation) of LysTrpArg
   2 H2O + Lysyl-Tryptophanyl-Arginine → arginine + lysine + tryptophan  (cytosol) Closed in the default model.

130. Metabolism (Formation/Degradation) of LystyrIle
   2 H2O + Lysyl-Tyrosyl-Isoleucine → isoleucine + lysine + tyrosine  (cytosol) Closed in the default model.

131. Metabolism (Formation/Degradation) of LysValPhe
   2 H2O + Lysyl-Valyl-Phenylalanine → lysine + phenylalanine + valine  (cytosol) Closed in the default model.

132. Metabolism (Formation/Degradation) of LysValTrp
   2 H2O + Lysyl-Valyl-Tryptophan → lysine + tryptophan + valine  (cytosol) Closed in the default model.

133. Metabolism (Formation/Degradation) of MetArgLeu
   2 H2O + Methionyl-Arginyl-Leucine → arginine + leucine + methionine  (cytosol) Closed in the default model.

134. Metabolism (Formation/Degradation) of MetAsntyr
   2 H2O + Methionyl-Asparaginyl-Tyrosine → asparagine + methionine + tyrosine  (cytosol) Closed in the default model.

135. Metabolism (Formation/Degradation) of MetGlntyr
   2 H2O + Methionyl-Glutaminyl-Tyrosine → glutamine + methionine + tyrosine  (cytosol) Closed in the default model.

136. Metabolism (Formation/Degradation) of MetGlyArg
   2 H2O + Methionyl-Glycyl-Arginine → arginine + glycine + methionine  (cytosol) Closed in the default model.

137. Metabolism (Formation/Degradation) of MetHisLys
   2 H2O + Methionyl-Histidyl-Lysine → histidine + lysine + methionine  (cytosol) Closed in the default model.

138. Metabolism (Formation/Degradation) of MetMetIle
   2 H2O + Methionyl-Methionyl-Isoleucine → isoleucine + 2 methionine  (cytosol) Closed in the default model.

139. Metabolism (Formation/Degradation) of MetPheArg
   2 H2O + Methionyl-Phenylalanyl-Arginine → arginine + methionine + phenylalanine  (cytosol) Closed in the default model.

140. Metabolism (Formation/Degradation) of MetTrpPhe
   2 H2O + Methionyl-Tryptophanyl-Phenylalanine → methionine + phenylalanine + tryptophan  (cytosol) Closed in the default model.

141. Metabolism (Formation/Degradation) of PheAsnMet
   2 H2O + Phenylalanyl-Asparaginyl-Methionine → asparagine + methionine + phenylalanine  (cytosol) Closed in the default model.

142. Metabolism (Formation/Degradation) of PheAsp
   H2O + Phenylalanyl-Aspartate → aspartate + phenylalanine  (cytosol) Closed in the default model.

143. Metabolism (Formation/Degradation) of PheGlnPhe
   2 H2O + Phenylalanyl-Glutaminyl-Phenylalanine → glutamine + 2 phenylalanine  (cytosol) Closed in the default model.

144. Metabolism (Formation/Degradation) of PheLeu
   H2O + Phenylalanyl-Leucine → leucine + phenylalanine  (cytosol) Closed in the default model.

145. Metabolism (Formation/Degradation) of PheLeuAsp
   2 H2O + Phenylalanyl-Leucyl-Aspartate → aspartate + leucine + phenylalanine  (cytosol) Closed in the default model.

146. Metabolism (Formation/Degradation) of PheLeuHis
   2 H2O + Phenylalanyl-Leucyl-Histidine → histidine + leucine + phenylalanine  (cytosol) Closed in the default model.

147. Metabolism (Formation/Degradation) of PheLysAla
   2 H2O + Phenylalanyl-Lysyl-Alanine → alanine + lysine + phenylalanine  (cytosol) Closed in the default model.

148. Metabolism (Formation/Degradation) of PheLysPro
   2 H2O + Phenylalanyl-Lysyl-Proline → lysine + phenylalanine + proline  (cytosol) Closed in the default model.

149. Metabolism (Formation/Degradation) of PhePhe
   H2O + Phenylalanyl-Phenylalanine → 2 phenylalanine  (cytosol) Closed in the default model.

150. Metabolism (Formation/Degradation) of PhePheAsn
   2 H2O + Phenylalanyl-Phenylalaninyl-Asparagine → asparagine + 2 phenylalanine  (cytosol) Closed in the default model.

151. Metabolism (Formation/Degradation) of PhePheThr
   2 H2O + Phenylalanyl-Phenylalaninyl-Threonine → 2 phenylalanine + threonine  (cytosol) Closed in the default model.

152. Metabolism (Formation/Degradation) of PheProArg
   2 H2O + Phenylalanyl-Prolyl-Arginine → arginine + phenylalanine + proline  (cytosol) Closed in the default model.

153. Metabolism (Formation/Degradation) of PheSerTrp
   2 H2O + Phenylalanyl-Seryl-Tryptophan → phenylalanine + serine + tryptophan  (cytosol) Closed in the default model.

154. Metabolism (Formation/Degradation) of PheThrLys
   2 H2O + Phenylalanyl-Threonyl-Lysine → lysine + phenylalanine + threonine  (cytosol) Closed in the default model.

155. Metabolism (Formation/Degradation) of PheTrpLeu
   2 H2O + Phenylalanyl-Tryptophanyl-Leucine → leucine + phenylalanine + tryptophan  (cytosol) Closed in the default model.

156. Metabolism (Formation/Degradation) of Phetyr
   H2O + Phenylalanyl-Tyrosine → phenylalanine + tyrosine  (cytosol) Closed in the default model.

157. Metabolism (Formation/Degradation) of PhetyrGln
   2 H2O + Phenylalanyl-Tyrosinyl-Glutamine → glutamine + phenylalanine + tyrosine  (cytosol) Closed in the default model.

158. Metabolism (Formation/Degradation) of PhetyrLys
   2 H2O + Phenylalanyl-Tyrosinyl-Lysine → lysine + phenylalanine + tyrosine  (cytosol) Closed in the default model.

159. Metabolism (Formation/Degradation) of ProArgAsp
   2 H2O + Prolyl-Arginyl-Aspartate → arginine + aspartate + proline  (cytosol) Closed in the default model.

160. Metabolism (Formation/Degradation) of ProArgCys
   2 H2O + Prolyl-Arginyl-Cysteine → arginine + cysteine + proline  (cytosol) Closed in the default model.

161. Metabolism (Formation/Degradation) of ProAsnCys
   2 H2O + Prolyl-Asparaginyl-Cysteine → asparagine + cysteine + proline  (cytosol) Closed in the default model.

162. Metabolism (Formation/Degradation) of ProCys
   H2O + Prolyl-Cysteine → cysteine + proline  (cytosol) Closed in the default model.

163. Metabolism (Formation/Degradation) of ProGlnPro
   2 H2O + Prolyl-Glutaminyl-Proline → glutamine + 2 proline  (cytosol) Closed in the default model.

164. Metabolism (Formation/Degradation) of ProGluLys
   2 H2O + Prolyl-Glutamatsyl-Lysine → glutamate + lysine + proline  (cytosol) Closed in the default model.

165. Metabolism (Formation/Degradation) of ProHis
   H2O + Prolyl-Histidine → histidine + proline  (cytosol) Closed in the default model.

166. Metabolism (Formation/Degradation) of ProHistyr
   2 H2O + Prolyl-Histidyl-Tyrosine → H+ + histidine + proline + tyrosine  (cytosol) Closed in the default model.

167. Metabolism (Formation/Degradation) of ProLeuArg
   2 H2O + Prolyl-Leucyl-Arginine → arginine + leucine + proline  (cytosol) Closed in the default model.

168. Metabolism (Formation/Degradation) of ProLysPro
   2 H2O + Prolyl-Lysyl-Proline → lysine + 2 proline  (cytosol) Closed in the default model.

169. Metabolism (Formation/Degradation) of ProPhe
   H2O + Prolyl-Phenylalanine → phenylalanine + proline  (cytosol) Closed in the default model.

170. Metabolism (Formation/Degradation) of ProProArg
   2 H2O + Prolyl-Prolyl-Arginine → arginine + 2 proline  (cytosol) Closed in the default model.

171. Metabolism (Formation/Degradation) of ProTrpLys
   2 H2O + Prolyl-Tryptophanyl-Lysine → lysine + proline + tryptophan  (cytosol) Closed in the default model.

172. Metabolism (Formation/Degradation) of ProTrpThr
   2 H2O + Prolyl-Tryptophanyl-Threonine → proline + threonine + tryptophan  (cytosol) Closed in the default model.

173. Metabolism (Formation/Degradation) of ProValGln
   2 H2O + Prolyl-Valyl-Glutamine → glutamine + proline + valine  (cytosol) Closed in the default model.

174. Metabolism (Formation/Degradation) of SerArgAla
   2 H2O + Seryl-Arginyl-Alanine → alanine + arginine + serine  (cytosol) Closed in the default model.

175. Metabolism (Formation/Degradation) of SerArgTrp
   2 H2O + Seryl-Arginyl-Tryptophan → arginine + serine + tryptophan  (cytosol) Closed in the default model.

176. Metabolism (Formation/Degradation) of SerCysArg
   2 H2O + Seryl-Cysteinyl-Arginine → arginine + cysteine + serine  (cytosol) Closed in the default model.

177. Metabolism (Formation/Degradation) of SerGlyGlu
   2 H2O + Seryl-Glycyl-Glutamate → glutamate + glycine + serine  (cytosol) Closed in the default model.

178. Metabolism (Formation/Degradation) of SerLysHis
   2 H2O + Seryl-Lysyl-Histidine → histidine + lysine + serine  (cytosol) Closed in the default model.

179. Metabolism (Formation/Degradation) of SerPheLys
   2 H2O + Seryl-Phenylalanyl-Lysine → lysine + phenylalanine + serine  (cytosol) Closed in the default model.

180. Metabolism (Formation/Degradation) of SerTrpHis
   2 H2O + Seryl-Tryptophanyl-Histidine → histidine + serine + tryptophan  (cytosol) Closed in the default model.

181. Metabolism (Formation/Degradation) of ThrArgtyr
   2 H2O + Threonyl-Arginyl-Tyrosine → arginine + threonine + tyrosine  (cytosol) Closed in the default model.

182. Metabolism (Formation/Degradation) of ThrAsntyr
   2 H2O + Threonyl-Asparaginyl-Tyrosine → asparagine + threonine + tyrosine  (cytosol) Closed in the default model.

183. Metabolism (Formation/Degradation) of ThrGlnGlu
   2 H2O + Threonyl-Glutaminyl-Glutamate → glutamate + glutamine + threonine  (cytosol) Closed in the default model.

184. Metabolism (Formation/Degradation) of ThrGlntyr
   2 H2O + Threonyl-Glutaminyl-Tyrosine → glutamine + threonine + tyrosine  (cytosol) Closed in the default model.

185. Metabolism (Formation/Degradation) of ThrHisHis
   2 H2O + Threonyl-Histidinyl-Histidine → 2 histidine + threonine  (cytosol) Closed in the default model.

186. Metabolism (Formation/Degradation) of ThrIleArg
   2 H2O + Threonyl-Isoleucyl-Arginine → arginine + isoleucine + threonine  (cytosol) Closed in the default model.

187. Metabolism (Formation/Degradation) of ThrMetArg
   2 H2O + Threonyl-Methionyl-Arginine → arginine + methionine + threonine  (cytosol) Closed in the default model.

188. Metabolism (Formation/Degradation) of ThrPheArg
   2 H2O + Threonyl-Phenylalanyl-Arginine → arginine + phenylalanine + threonine  (cytosol) Closed in the default model.

189. Metabolism (Formation/Degradation) of ThrSerArg
   2 H2O + Threonyl-Seryl-Arginine → arginine + serine + threonine  (cytosol) Closed in the default model.

190. Metabolism (Formation/Degradation) of ThrThrArg
   2 H2O + Threonyl-Threonyl-Arginine → arginine + 2 threonine  (cytosol) Closed in the default model.

191. Metabolism (Formation/Degradation) of ThrtyrMet
   2 H2O + Threonyl-Tyrosyl-Methionine → methionine + threonine + tyrosine  (cytosol) Closed in the default model.

192. Metabolism (Formation/Degradation) of TrpAlaPro
   2 H2O + Tryptophanyl-Alanyl-Proline → alanine + proline + tryptophan  (cytosol) Closed in the default model.

193. Metabolism (Formation/Degradation) of TrpArgAla
   2 H2O + Tryptophanyl-Arginyl-Alanine → alanine + arginine + tryptophan  (cytosol) Closed in the default model.

194. Metabolism (Formation/Degradation) of TrpAspAsp
   2 H2O + Tryptophanyl-Aspartyl-Aspartate → 2 aspartate + tryptophan  (cytosol) Closed in the default model.

195. Metabolism (Formation/Degradation) of TrpGlnGln
   2 H2O + Tryptophanyl-Glutaminyl-Glutamine → 2 glutamine + tryptophan  (cytosol) Closed in the default model.

196. Metabolism (Formation/Degradation) of TrpGluGly
   2 H2O + Tryptophanyl-Glutamyl-Glycine → glutamate + glycine + tryptophan  (cytosol) Closed in the default model.

197. Metabolism (Formation/Degradation) of TrpGluLeu
   2 H2O + Tryptophanyl-Glutamyl-Leucine → glutamate + leucine + tryptophan  (cytosol) Closed in the default model.

198. Metabolism (Formation/Degradation) of TrpGluPro
   2 H2O + Tryptophanyl-Glutamyl-Proline → glutamate + proline + tryptophan  (cytosol) Closed in the default model.

199. Metabolism (Formation/Degradation) of TrpGlutyr
   2 H2O + Tryptophanyl-Glutamyl-Tyrosine → glutamate + tryptophan + tyrosine  (cytosol) Closed in the default model.

200. Metabolism (Formation/Degradation) of TrpGlyVal
   2 H2O + Tryptophanyl-Glycyl-Valine → glycine + tryptophan + valine  (cytosol) Closed in the default model.

201. Metabolism (Formation/Degradation) of TrpHisMet
   2 H2O + Tryptophanyl-Histidyl-Methionine → histidine + methionine + tryptophan  (cytosol) Closed in the default model.

202. Metabolism (Formation/Degradation) of TrpIleLys
   2 H2O + Tryptophanyl-Isoleucyl-Lysine → isoleucine + lysine + tryptophan  (cytosol) Closed in the default model.

203. Metabolism (Formation/Degradation) of TrpIleTrp
   2 H2O + Tryptophanyl-Isoleucyl-Tryptophan → isoleucine + 2 tryptophan  (cytosol) Closed in the default model.

204. Metabolism (Formation/Degradation) of TrpLeuVal
   2 H2O + Tryptophanyl-Leucyl-Valine → leucine + tryptophan + valine  (cytosol) Closed in the default model.

205. Metabolism (Formation/Degradation) of TrpLys
   H2O + Tryptophanyl-Lysine → lysine + tryptophan  (cytosol) Closed in the default model.

206. Metabolism (Formation/Degradation) of TrpMetArg
   2 H2O + Tryptophanyl-Methionyl-Arginine → arginine + methionine + tryptophan  (cytosol) Closed in the default model.

207. Metabolism (Formation/Degradation) of TrpMetVal
   2 H2O + Tryptophanyl-Methionyl-Valine → methionine + tryptophan + valine  (cytosol) Closed in the default model.

208. Metabolism (Formation/Degradation) of TrpPhe
   H2O + Tryptophanyl-Phenylalanine → phenylalanine + tryptophan  (cytosol) Closed in the default model.

209. Metabolism (Formation/Degradation) of TrpProLeu
   2 H2O + Tryptophanyl-Prolyl-Leucine → leucine + proline + tryptophan  (cytosol) Closed in the default model.

210. Metabolism (Formation/Degradation) of TrpProVal
   2 H2O + Tryptophanyl-Prolyl-Valine → proline + tryptophan + valine  (cytosol) Closed in the default model.

211. Metabolism (Formation/Degradation) of TrpSertyr
   2 H2O + Tryptophanyl-Seryl-Tyrosine → serine + tryptophan + tyrosine  (cytosol) Closed in the default model.

212. Metabolism (Formation/Degradation) of TrpThrGlu
   2 H2O + Tryptophanyl-Threonyl-Glutamate → glutamate + threonine + tryptophan  (cytosol) Closed in the default model.

213. Metabolism (Formation/Degradation) of TrpThrIle
   2 H2O + Tryptophanyl-Threonyl-Isoleucine → isoleucine + threonine + tryptophan  (cytosol) Closed in the default model.

214. Metabolism (Formation/Degradation) of TrpThrtyr
   2 H2O + Tryptophanyl-Threonyl-Tyrosine → threonine + tryptophan + tyrosine  (cytosol) Closed in the default model.

215. Metabolism (Formation/Degradation) of TrptyrGln
   2 H2O + Tryptophanyl-Tyrosyl-Glutamine → glutamine + tryptophan + tyrosine  (cytosol) Closed in the default model.

216. Metabolism (Formation/Degradation) of Trptyrtyr
   2 H2O + Tryptophanyl-Tyrosyl-Tyrosine → tryptophan + 2 tyrosine  (cytosol) Closed in the default model.

217. Metabolism (Formation/Degradation) of TrpValAsp
   2 H2O + Tryptophanyl-Valyl-Aspartate → aspartate + tryptophan + valine  (cytosol) Closed in the default model.

218. Metabolism (Formation/Degradation) of TyrAla
   H2O + Tyrosyl-Alanine → alanine + tyrosine  (cytosol) Closed in the default model.

219. Metabolism (Formation/Degradation) of TyrAlaPhe
   2 H2O + Tyrosyl-Alaninyl-Phenylalanine → alanine + phenylalanine + tyrosine  (cytosol) Closed in the default model.

220. Metabolism (Formation/Degradation) of TyrArgGlu
   2 H2O + Tyrosyl-Arginyl-Glutamate → arginine + glutamate + tyrosine  (cytosol) Closed in the default model.

221. Metabolism (Formation/Degradation) of TyrArgSer
   2 H2O + Tyrosyl-Arginyl-Serine → arginine + serine + tyrosine  (cytosol) Closed in the default model.

222. Metabolism (Formation/Degradation) of TyrAspArg
   2 H2O + Tyrosyl-Aspartyl-Arginine → arginine + aspartate + tyrosine  (cytosol) Closed in the default model.

223. Metabolism (Formation/Degradation) of TyrCysGly
   2 H2O + Tyrosyl-Cysteinyl-Glycine → cysteine + glycine + tyrosine  (cytosol) Closed in the default model.

224. Metabolism (Formation/Degradation) of TyrCysThr
   2 H2O + Tyrosyl-Cysteinyl-Threonine → cysteine + threonine + tyrosine  (cytosol) Closed in the default model.

225. Metabolism (Formation/Degradation) of TyrGlu
   H2O + Tyrosyl-Glutamate → glutamate + tyrosine  (cytosol) Closed in the default model.

226. Metabolism (Formation/Degradation) of TyrLeuArg
   2 H2O + Tyrosyl-Leucyl-Arginine → arginine + leucine + tyrosine  (cytosol) Closed in the default model.

227. Metabolism (Formation/Degradation) of TyrPhetyr
   2 H2O + Tyrosyl-Phenylalanyl-Tyrosine → phenylalanine + 2 tyrosine  (cytosol) Closed in the default model.

228. Metabolism (Formation/Degradation) of TyrThr
   H2O + Tyrosyl-Threonine → threonine + tyrosine  (cytosol) Closed in the default model.

229. Metabolism (Formation/Degradation) of TyrTrpPhe
   2 H2O + Tyrosyl-Tryptophanyl-Phenylalanine → phenylalanine + tryptophan + tyrosine  (cytosol) Closed in the default model.

230. Metabolism (Formation/Degradation) of Tyrtyr
   H2O + Tyrosyl-Tyrosine → 2 tyrosine  (cytosol) Closed in the default model.

231. Metabolism (Formation/Degradation) of TyrValMet
   2 H2O + Tyrosyl-Valyl-Methionine → methionine + tyrosine + valine  (cytosol) Closed in the default model.

232. Metabolism (Formation/Degradation) of ValArgGly
   2 H2O + Valyl-Arginyl-Glycine → arginine + glycine + valine  (cytosol) Closed in the default model.

233. Metabolism (Formation/Degradation) of ValHisAsn
   2 H2O + Valyl-Histidyl-Asparagine → asparagine + histidine + valine  (cytosol) Closed in the default model.

234. Metabolism (Formation/Degradation) of ValLeuPhe
   2 H2O + Valyl-Leucyl-Phenylalanine → leucine + phenylalanine + valine  (cytosol) Closed in the default model.

235. Metabolism (Formation/Degradation) of ValLystyr
   2 H2O + Valyl-Lysyl-Tyrosine → lysine + tyrosine + valine  (cytosol) Closed in the default model.

236. Metabolism (Formation/Degradation) of ValPheArg
   2 H2O + Valyl-Phenylalanyl-Arginine → arginine + phenylalanine + valine  (cytosol) Closed in the default model.

237. Metabolism (Formation/Degradation) of ValProTrp
   2 H2O + Valyl-Prolyl-Tryptophan → proline + tryptophan + valine  (cytosol) Closed in the default model.

238. Metabolism (Formation/Degradation) of ValSerArg
   2 H2O + Valyl-Seryl-Arginine → arginine + serine + valine  (cytosol) Closed in the default model.

239. Metabolism (Formation/Degradation) of ValTrpPhe
   2 H2O + Valyl-Tryptophanyl-Phenylalanine → phenylalanine + tryptophan + valine  (cytosol) Closed in the default model.

240. Metabolism (Formation/Degradation) of ValTrpVal
   2 H2O + Valyl-Tryptophanyl-Valine → tryptophan + 2 valine  (cytosol) Closed in the default model.

241. Metabolism (Formation/Degradation) of ValVal
   H2O + Valyl-Valine → 2 valine  (cytosol) Closed in the default model.

242. Metabolism (Formation/Degradation) of TrpGlyAsp
   2 H2O + Tryptophanyl-Glycyl-Aspartate → aspartate + glycine + tryptophan  (cytosol) Closed in the default model.

Subsystem: Peptide metabolism